One subsystem of Supplementary File S3 iTery101_v2 Genome Scale Reconstruction (boylelab/Joseph-Gardner-Dissertation), a genome-scale metabolic model of an organism or community that the file does not name: 4 reactions and 2 genes.

1. 5,10-methylenetetrahydrofolate:NADP+ oxidoreductase, EC 1.5.1.5
   5-10-Methylenetetrahydrofolate + NADP+ <-> 5-10-Methenyltetrahydrofolate + NADPH  (cytosol)
   Genes: Tery_4172

2. 5,10-Methenyltetrahydrofolate 5-hydrolase(decyclizing), EC 3.5.4.9
   5-10-Methenyltetrahydrofolate + H2O <-> H+ + 10-Formyltetrahydrofolate  (cytosol)
   Genes: Tery_4172

3. 5-methyltetrahydrofolate:NAD+ oxidoreductase, EC 1.5.1.20
   5-10-Methylenetetrahydrofolate + NADPH + 2 H+ -> NADP+ + 5-Methyltetrahydrofolate  (cytosol)
   Genes: Tery_4692

4. Methylenetetrahydrofolate reductase, EC 1.5.7.1
   5-10-Methylenetetrahydrofolate + 2 H+ + 2 Reduced_ferredoxin -> 2 Oxidized_ferredoxin + 5-Methyltetrahydrofolate  (cytosol)
   Genes: Tery_4692

Subsystem: Carbon metabolism or Metabolism of cofactors and vitamins or Microbial metabolism in diverse environments or One carbon pool by folate